Pathway: Lysosome - Chryseobacterium sp. KCF3-3
KEGG pathway chrk04142
Organism: Chryseobacterium sp. KCF3-3 (Prokaryotes > Bacteria > Bacteroidota > Chryseobacterium)
Derived from the reference map by orthology, which does not show that the pathway is active here.
Only part of this genome's gene assignments is listed here.
Class: Cellular Processes > Transport and catabolism

Lysosomes are membrane-delimited organelles in animal cells serving as the cell's main digestive compartment to which all sorts of macromolecules are delivered for degradation. They contain more than 40 hydrolases in an acidic environment (pH of about 5). After synthesis in the ER, lysosomal enzymes are decorated with mannose-6-phosphate residues, which are recognized by mannose-6-phosphate receptors in the trans-Golgi network. They are packaged into clathrin-coated vesicles and are transported to late endosomes. Substances for digestion are acquired by the lysosomes via a series of processes including endocytosis, phagocytosis, and autophagy.

Genes:
KCF3NO3_36350: glucosylceramidase [K01201; EC 3.2.1.45]
KCF3NO3_35890: hypothetical protein [K01206; EC 3.2.1.51]
